Biosynthesis of secondary metabolites - Parvularcula bermudensis (part 1 of 2)
KEGG pathway pbr01110
Organism: Parvularcula bermudensis (Prokaryotes > Bacteria > Alphaproteobacteria > Parvularcula)
Projected from a reference pathway through KEGG orthologs, so not all of it need apply to this organism.
Only part of this genome's gene assignments is listed here.
Class: Pathway map

Valine/isoleucine biosynthesis, pyruvate => valine / 2-oxobutanoate => isoleucine (module M00019, complete in this genome):
1) Pyruvate <=> (S)-2-Acetolactate. (S)-2-Acetolactate + CO2 <=> 2 Pyruvate (R00226, EC 2.2.1.6). Catalysed by acetolactate synthase I/II/III large subunit: PB2503_06227, PB2503_06322; acetolactate synthase I/III small subunit: PB2503_06317.
2) (S)-2-Acetolactate <=> 3-Hydroxy-3-methyl-2-oxobutanoic acid (R05071, EC 1.1.1.86). Catalysed by ketol-acid reductoisomerase: PB2503_06327.
3) 3-Hydroxy-3-methyl-2-oxobutanoic acid <=> (R)-2,3-Dihydroxy-3-methylbutanoate. (R)-2,3-Dihydroxy-3-methylbutanoate + NADP+ <=> 3-Hydroxy-3-methyl-2-oxobutanoic acid + NADPH + H+ (R04440, EC 1.1.1.86). Catalysed by ketol-acid reductoisomerase: PB2503_06327.
* Alternative to steps 2-3: (S)-2-Acetolactate => (R)-2,3-Dihydroxy-3-methylbutanoate. (R)-2,3-Dihydroxy-3-methylbutanoate + NADP+ <=> (S)-2-Acetolactate + NADPH + H+ (R04439, EC 1.1.1.86). Catalysed by ketol-acid reductoisomerase: PB2503_06327.
4) (R)-2,3-Dihydroxy-3-methylbutanoate <=> 3-Methyl-2-oxobutanoic acid. (R)-2,3-Dihydroxy-3-methylbutanoate <=> 3-Methyl-2-oxobutanoic acid + H2O (R04441, EC 4.2.1.9). Catalysed by dihydroxy-acid dehydratase: PB2503_06332.
5) 3-Methyl-2-oxobutanoic acid <=> L-Valine. L-Valine + 2-Oxoglutarate <=> 3-Methyl-2-oxobutanoic acid + L-Glutamate (R01214, EC 2.6.1.42). Catalysed by branched-chain amino acid aminotransferase: PB2503_09664, PB2503_11444.
6) New starting compound: 2-Oxobutanoate <=> (S)-2-Aceto-2-hydroxybutanoate. Pyruvate + 2-Oxobutanoate <=> (S)-2-Aceto-2-hydroxybutanoate + CO2 (R08648, EC 2.2.1.6). Catalysed by acetolactate synthase I/II/III large subunit: PB2503_06227, PB2503_06322; acetolactate synthase I/III small subunit: PB2503_06317.
7) (S)-2-Aceto-2-hydroxybutanoate <=> (R)-3-Hydroxy-3-methyl-2-oxopentanoate (R05069, EC 1.1.1.86). Catalysed by ketol-acid reductoisomerase: PB2503_06327.
8) (R)-3-Hydroxy-3-methyl-2-oxopentanoate <=> (R)-2,3-Dihydroxy-3-methylpentanoate. (R)-2,3-Dihydroxy-3-methylpentanoate + NADP+ <=> (R)-3-Hydroxy-3-methyl-2-oxopentanoate + NADPH + H+ (R05068, EC 1.1.1.86). Catalysed by ketol-acid reductoisomerase: PB2503_06327.
9) (R)-2,3-Dihydroxy-3-methylpentanoate <=> (S)-3-Methyl-2-oxopentanoic acid. (R)-2,3-Dihydroxy-3-methylpentanoate <=> (S)-3-Methyl-2-oxopentanoic acid + H2O (R05070, EC 4.2.1.9). Catalysed by dihydroxy-acid dehydratase: PB2503_06332.
10) (S)-3-Methyl-2-oxopentanoic acid <=> L-Isoleucine. L-Isoleucine + 2-Oxoglutarate <=> (S)-3-Methyl-2-oxopentanoic acid + L-Glutamate (R02199, EC 2.6.1.42). Catalysed by branched-chain amino acid aminotransferase: PB2503_09664, PB2503_11444.

C5 isoprenoid biosynthesis, non-mevalonate pathway (module M00096, complete in this genome):
1) D-Glyceraldehyde 3-phosphate + Pyruvate <=> 1-Deoxy-D-xylulose 5-phosphate. Pyruvate + D-Glyceraldehyde 3-phosphate <=> 1-Deoxy-D-xylulose 5-phosphate + CO2 (R05636, EC 2.2.1.7). Catalysed by 1-deoxy-D-xylulose-5-phosphate synthase: PB2503_08749.
2) 1-Deoxy-D-xylulose 5-phosphate <=> 2-C-Methyl-D-erythritol 4-phosphate. 2-C-Methyl-D-erythritol 4-phosphate + NADP+ <=> 1-Deoxy-D-xylulose 5-phosphate + NADPH + H+ (R05688, EC 1.1.1.267). Catalysed by 1-deoxy-D-xylulose-5-phosphate reductoisomerase: PB2503_02457.
3) 2-C-Methyl-D-erythritol 4-phosphate <=> 4-(Cytidine 5'-diphospho)-2-C-methyl-D-erythritol. 2-C-Methyl-D-erythritol 4-phosphate + CTP <=> 4-(Cytidine 5'-diphospho)-2-C-methyl-D-erythritol + Diphosphate (R05633, EC 2.7.7.60). Catalysed by 2-C-methyl-D-erythritol 4-phosphate cytidylyltransferase / 2-C-methyl-D-erythritol 2,4-cyclodiphosphate synthase: PB2503_09349.
4) 4-(Cytidine 5'-diphospho)-2-C-methyl-D-erythritol <=> 2-Phospho-4-(cytidine 5'-diphospho)-2-C-methyl-D-erythritol. 4-(Cytidine 5'-diphospho)-2-C-methyl-D-erythritol + ATP <=> 2-Phospho-4-(cytidine 5'-diphospho)-2-C-methyl-D-erythritol + ADP (R05634, EC 2.7.1.148). Catalysed by 4-diphosphocytidyl-2-C-methyl-D-erythritol kinase: PB2503_09809.
5) 2-Phospho-4-(cytidine 5'-diphospho)-2-C-methyl-D-erythritol <=> 2-C-Methyl-D-erythritol 2,4-cyclodiphosphate. 2-Phospho-4-(cytidine 5'-diphospho)-2-C-methyl-D-erythritol <=> 2-C-Methyl-D-erythritol 2,4-cyclodiphosphate + CMP (R05637, EC 4.6.1.12). Catalysed by 2-C-methyl-D-erythritol 4-phosphate cytidylyltransferase / 2-C-methyl-D-erythritol 2,4-cyclodiphosphate synthase: PB2503_09349.
6) 2-C-Methyl-D-erythritol 2,4-cyclodiphosphate <=> 1-Hydroxy-2-methyl-2-butenyl 4-diphosphate. 2-C-Methyl-D-erythritol 2,4-cyclodiphosphate + 2 Reduced ferredoxin <=> 1-Hydroxy-2-methyl-2-butenyl 4-diphosphate + H2O + 2 Oxidized ferredoxin (R08689, EC 1.17.7.1). Catalysed by (E)-4-hydroxy-3-methylbut-2-enyl-diphosphate synthase: PB2503_10019. Alternatively: 1-Hydroxy-2-methyl-2-butenyl 4-diphosphate + H2O + Oxidized flavodoxin <=> 2-C-Methyl-D-erythritol 2,4-cyclodiphosphate + Reduced flavodoxin (R10859, EC 1.17.7.3). Catalysed by (E)-4-hydroxy-3-methylbut-2-enyl-diphosphate synthase: PB2503_10019.
7) 1-Hydroxy-2-methyl-2-butenyl 4-diphosphate <=> Isopentenyl diphosphate. 1-Hydroxy-2-methyl-2-butenyl 4-diphosphate + 2 Reduced ferredoxin + 2 H+ <=> Isopentenyl diphosphate + 2 Oxidized ferredoxin + H2O (R05884, EC 1.17.7.4). Catalysed by 4-hydroxy-3-methylbut-2-en-1-yl diphosphate reductase: PB2503_02232.
8) Isopentenyl diphosphate <=> Dimethylallyl diphosphate (R01123, EC 5.3.3.2). Catalysed by isopentenyl-diphosphate Delta-isomerase: PB2503_11214.

Tryptophan biosynthesis, chorismate => tryptophan (module M00023, complete in this genome):
1) Chorismate <=> Anthranilate. Chorismate + Ammonia <=> Anthranilate + Pyruvate + H2O (R00985, EC 4.1.3.27). Catalysed by anthranilate synthase component I: PB2503_13234; anthranilate synthase component II: PB2503_13264. Alternatively: Chorismate + L-Glutamine <=> Anthranilate + Pyruvate + L-Glutamate (R00986, EC 4.1.3.27). Catalysed by anthranilate synthase component I: PB2503_13234; anthranilate synthase component II: PB2503_13264.
2) Anthranilate <=> N-(5-Phospho-D-ribosyl)anthranilate. N-(5-Phospho-D-ribosyl)anthranilate + Diphosphate <=> Anthranilate + 5-Phospho-alpha-D-ribose 1-diphosphate (R01073, EC 2.4.2.18). Catalysed by anthranilate phosphoribosyltransferase: PB2503_13269.
3) N-(5-Phospho-D-ribosyl)anthranilate <=> 1-(2-Carboxyphenylamino)-1-deoxy-D-ribulose 5-phosphate (R03509, EC 5.3.1.24). Catalysed by phosphoribosylanthranilate isomerase: PB2503_04602.
4) 1-(2-Carboxyphenylamino)-1-deoxy-D-ribulose 5-phosphate <=> Indoleglycerol phosphate. 1-(2-Carboxyphenylamino)-1-deoxy-D-ribulose 5-phosphate <=> Indoleglycerol phosphate + CO2 + H2O (R03508, EC 4.1.1.48). Catalysed by indole-3-glycerol phosphate synthase: PB2503_13274.
5) Indoleglycerol phosphate <=> L-Tryptophan. L-Serine + Indoleglycerol phosphate <=> L-Tryptophan + D-Glyceraldehyde 3-phosphate + H2O (R02722, EC 4.2.1.20). Catalysed by tryptophan synthase alpha chain: PB2503_04587; tryptophan synthase beta chain: PB2503_04597.

Glyoxylate cycle (module M00012, complete in this genome):
1) Acetyl-CoA + Oxaloacetate <=> Citrate. Citrate + CoA <=> Acetyl-CoA + H2O + Oxaloacetate (R00351, EC 2.3.3.1, 2.3.3.5). Catalysed by citrate synthase: PB2503_12784; 2-methylcitrate synthase: PB2503_07042.
2) Citrate <=> cis-Aconitate. Citrate <=> cis-Aconitate + H2O (R01325, EC 4.2.1.3). Catalysed by aconitate hydratase A / 2-methylisocitrate dehydratase: PB2503_04032.
3) cis-Aconitate <=> Isocitrate. Isocitrate <=> cis-Aconitate + H2O (R01900, EC 4.2.1.3). Catalysed by aconitate hydratase A / 2-methylisocitrate dehydratase: PB2503_04032.
4) Isocitrate <=> Glyoxylate. Isocitrate <=> Succinate + Glyoxylate (R00479, EC 4.1.3.1). Catalysed by isocitrate/methylisocitrate lyase: PB2503_04902.
5) Acetyl-CoA + Glyoxylate <=> (S)-Malate. (S)-Malate + CoA <=> Acetyl-CoA + H2O + Glyoxylate (R00472, EC 2.3.3.9). Catalysed by malate synthase: PB2503_10939.
6) (S)-Malate <=> Oxaloacetate. (S)-Malate + NAD+ <=> Oxaloacetate + NADH + H+ (R00342, EC 1.1.1.37). Catalysed by malate dehydrogenase: PB2503_01232.

Threonine biosynthesis, aspartate => homoserine => threonine (module M00018, complete in this genome):
1) L-Aspartate <=> 4-Phospho-L-aspartate. ATP + L-Aspartate <=> ADP + 4-Phospho-L-aspartate (R00480, EC 2.7.2.4). Catalysed by aspartate kinase: PB2503_12764.
2) 4-Phospho-L-aspartate <=> L-Aspartate 4-semialdehyde. L-Aspartate 4-semialdehyde + Orthophosphate + NADP+ <=> 4-Phospho-L-aspartate + NADPH + H+ (R02291, EC 1.2.1.11). Catalysed by aspartate-semialdehyde dehydrogenase: PB2503_03357.
3) L-Aspartate 4-semialdehyde <=> L-Homoserine. L-Homoserine + NAD+ <=> L-Aspartate 4-semialdehyde + NADH + H+ (R01773, EC 1.1.1.3). Catalysed by homoserine dehydrogenase: PB2503_10209. Alternatively: L-Homoserine + NADP+ <=> L-Aspartate 4-semialdehyde + NADPH + H+ (R01775, EC 1.1.1.3). Catalysed by homoserine dehydrogenase: PB2503_10209.
4) L-Homoserine <=> O-Phospho-L-homoserine. ATP + L-Homoserine <=> ADP + O-Phospho-L-homoserine (R01771, EC 2.7.1.39). Catalysed by homoserine kinase type II: PB2503_02237.
5) O-Phospho-L-homoserine <=> L-Threonine. O-Phospho-L-homoserine + H2O <=> L-Threonine + Orthophosphate (R01466, EC 4.2.3.1). Catalysed by threonine synthase: PB2503_06707.

Lycopene biosynthesis, geranylgeranyl-PP => lycopene (module M00097, complete in this genome):
1) Geranylgeranyl diphosphate <=> Prephytoene diphosphate. 2 Geranylgeranyl diphosphate <=> Diphosphate + Prephytoene diphosphate (R02065, EC 2.5.1.32). Catalysed by 15-cis-phytoene synthase: PB2503_11014.
2) Prephytoene diphosphate <=> 15-cis-Phytoene. Prephytoene diphosphate <=> Diphosphate + 15-cis-Phytoene (R04218, EC 2.5.1.32). Catalysed by 15-cis-phytoene synthase: PB2503_11014.
3) 15-cis-Phytoene <=> 15,9'-dicis-Phytofluene. Reaction R09653.
4) 15,9'-dicis-Phytofluene <=> 9,15,9'-tricis-zeta-Carotene. Reaction R09654.
5) 9,15,9'-tricis-zeta-Carotene <=> 9,9'-dicis-zeta-Carotene. Reaction R09655.
6) 9,9'-dicis-zeta-Carotene <=> 7,9,9'-tricis-Neurosporene. Reaction R09656.
7) 7,9,9'-tricis-Neurosporene <=> 7,9,7',9'-tetracis-Lycopene. Reaction R09658.
8) 7,9,7',9'-tetracis-Lycopene <=> Lycopene. Reaction R07512.
9) From the product of step 2: 15-cis-Phytoene <=> all-trans-Phytofluene. 15-cis-Phytoene + Acceptor <=> all-trans-Phytofluene + Reduced acceptor (R09692, EC 1.3.99.28, 1.3.99.29, 1.3.99.31). Catalysed by phytoene desaturase: PB2503_11019.
10) all-trans-Phytofluene <=> all-trans-zeta-Carotene. all-trans-Phytofluene + Acceptor <=> all-trans-zeta-Carotene + Reduced acceptor (R04787, EC 1.3.99.28, 1.3.99.29, 1.3.99.31). Catalysed by phytoene desaturase: PB2503_11019.
11) all-trans-zeta-Carotene <=> all-trans-Neurosporene. all-trans-zeta-Carotene + Reduced acceptor + Oxygen <=> all-trans-Neurosporene + 2 H2O + Acceptor (R04798, EC 1.3.99.26, 1.3.99.28, 1.3.99.31). Catalysed by phytoene desaturase: PB2503_11019.
12) all-trans-Neurosporene <=> Lycopene. all-trans-Neurosporene + Reduced acceptor + Oxygen <=> Lycopene + Acceptor + 2 H2O (R04800, EC 1.3.99.26, 1.3.99.31). Catalysed by phytoene desaturase: PB2503_11019.

Leucine biosynthesis, 2-oxoisovalerate => 2-oxoisocaproate (module M00432, complete in this genome):
1) 3-Methyl-2-oxobutanoic acid + Acetyl-CoA <=> alpha-Isopropylmalate. alpha-Isopropylmalate + CoA <=> Acetyl-CoA + 3-Methyl-2-oxobutanoic acid + H2O (R01213, EC 2.3.3.13). Catalysed by 2-isopropylmalate synthase: PB2503_06307.
2) alpha-Isopropylmalate <=> (2R,3S)-3-Isopropylmalate. alpha-Isopropylmalate <=> 2-Isopropylmaleate + H2O (R03968, EC 4.2.1.33). Catalysed by 3-isopropylmalate/(R)-2-methylmalate dehydratase large subunit: PB2503_06302; 3-isopropylmalate/(R)-2-methylmalate dehydratase small subunit: PB2503_06297. Then: (2R,3S)-3-Isopropylmalate <=> 2-Isopropylmaleate + H2O (R04001, EC 4.2.1.33). Catalysed by 3-isopropylmalate/(R)-2-methylmalate dehydratase large subunit: PB2503_06302; 3-isopropylmalate/(R)-2-methylmalate dehydratase small subunit: PB2503_06297.
3) (2R,3S)-3-Isopropylmalate => 4-Methyl-2-oxopentanoate. (2R,3S)-3-Isopropylmalate + NAD+ <=> (2S)-2-Isopropyl-3-oxosuccinate + NADH + H+ (R04426, EC 1.1.1.85). Catalysed by 3-isopropylmalate dehydrogenase: PB2503_06292. Then: 4-Methyl-2-oxopentanoate + CO2 <=> (2S)-2-Isopropyl-3-oxosuccinate (R01652). Non-enzymatic.

Astaxanthin biosynthesis, beta-carotene => astaxanthin (module M01044, complete in this genome):
1) beta-Carotene <=> Echinenone. beta-Carotene + 2 Reduced acceptor + 2 Oxygen <=> Echinenone + 2 Acceptor + 3 H2O (R05345, EC 1.14.99.63). Catalysed by beta-carotene/zeaxanthin 4-ketolase: PB2503_11009.
2) Echinenone <=> Canthaxanthin. Echinenone + 2 Reduced acceptor + 2 Oxygen <=> Canthaxanthin + 2 Acceptor + 3 H2O (R07563, EC 1.14.99.63). Catalysed by beta-carotene/zeaxanthin 4-ketolase: PB2503_11009.
3) Canthaxanthin <=> Phoenicoxanthin. Canthaxanthin + 2 Reduced ferredoxin + H+ + Oxygen <=> Phoenicoxanthin + 2 Oxidized ferredoxin + H2O (R07568, EC 1.14.15.24). Catalysed by beta-carotene 3-hydroxylase: PB2503_11004.
4) Phoenicoxanthin <=> Astaxanthin. Phoenicoxanthin + 2 Reduced ferredoxin + H+ + Oxygen <=> Astaxanthin + 2 Oxidized ferredoxin + H2O (R07572, EC 1.14.15.24). Catalysed by beta-carotene 3-hydroxylase: PB2503_11004.

Zeaxanthin biosynthesis, lycopene => beta-carotene => zeaxanthin (module M01045, complete in this genome):
1) Lycopene <=> gamma-Carotene (R05341, EC 5.5.1.19). Catalysed by lycopene beta-cyclase: PB2503_11024.
2) gamma-Carotene <=> beta-Carotene (R03824, EC 5.5.1.19). Catalysed by lycopene beta-cyclase: PB2503_11024.
3) beta-Carotene <=> beta-Cryptoxanthin. beta-Carotene + 2 Reduced ferredoxin + H+ + Oxygen <=> beta-Cryptoxanthin + 2 Oxidized ferredoxin + H2O (R07558, EC 1.14.15.24). Catalysed by beta-carotene 3-hydroxylase: PB2503_11004.
4) beta-Cryptoxanthin <=> Zeaxanthin. beta-Cryptoxanthin + 2 Reduced ferredoxin + H+ + Oxygen <=> Zeaxanthin + 2 Oxidized ferredoxin + H2O (R07559, EC 1.14.15.24). Catalysed by beta-carotene 3-hydroxylase: PB2503_11004.

C10-C20 isoprenoid biosynthesis, bacteria (module M00364, complete in this genome):
1) Dimethylallyl diphosphate + Isopentenyl diphosphate <=> Geranyl diphosphate. Dimethylallyl diphosphate + Isopentenyl diphosphate <=> Diphosphate + Geranyl diphosphate (R01658, EC 2.5.1.1). Catalysed by farnesyl diphosphate synthase: PB2503_13064; geranylgeranyl diphosphate synthase, type II: PB2503_11209.
2) Geranyl diphosphate + Isopentenyl diphosphate <=> trans,trans-Farnesyl diphosphate. Geranyl diphosphate + Isopentenyl diphosphate <=> Diphosphate + trans,trans-Farnesyl diphosphate (R02003, EC 2.5.1.10). Catalysed by farnesyl diphosphate synthase: PB2503_13064; geranylgeranyl diphosphate synthase, type II: PB2503_11209.
3) trans,trans-Farnesyl diphosphate + Isopentenyl diphosphate <=> Geranylgeranyl diphosphate. trans,trans-Farnesyl diphosphate + Isopentenyl diphosphate <=> Diphosphate + Geranylgeranyl diphosphate (R02061, EC 2.5.1.29). Catalysed by geranylgeranyl diphosphate synthase, type II: PB2503_11209.

Cysteine biosynthesis, serine => cysteine (module M00021, complete in this genome):
1) L-Serine <=> O-Acetyl-L-serine. L-Serine + Acetyl-CoA <=> O-Acetyl-L-serine + CoA (R00586, EC 2.3.1.30). Catalysed by serine O-acetyltransferase: PB2503_01772.
2) O-Acetyl-L-serine + Hydrogen sulfide <=> L-Cysteine. O-Acetyl-L-serine + Hydrogen sulfide <=> L-Cysteine + Acetate (R00897, EC 2.5.1.47). Catalysed by cysteine synthase: PB2503_11849, PB2503_12934.

Histidine biosynthesis, PRPP => histidine (module M00026, partly present):
1) 5-Phospho-alpha-D-ribose 1-diphosphate <=> 1-(5-Phospho-D-ribosyl)-ATP. 1-(5-Phospho-D-ribosyl)-ATP + Diphosphate <=> ATP + 5-Phospho-alpha-D-ribose 1-diphosphate (R01071, EC 2.4.2.17). Catalysed by ATP phosphoribosyltransferase: PB2503_02027.
2) 1-(5-Phospho-D-ribosyl)-ATP <=> Phosphoribosyl-AMP. 1-(5-Phospho-D-ribosyl)-ATP + H2O <=> Phosphoribosyl-AMP + Diphosphate (R04035, EC 3.6.1.31). Catalysed by phosphoribosyl-ATP pyrophosphohydrolase: PB2503_05482.
3) Phosphoribosyl-AMP <=> 5-(5-Phospho-D-ribosylaminoformimino)-1-(5-phosphoribosyl)-imidazole-4-carboxamide. Phosphoribosyl-AMP + H2O <=> 5-(5-Phospho-D-ribosylaminoformimino)-1-(5-phosphoribosyl)-imidazole-4-carboxamide (R04037, EC 3.5.4.19). Catalysed by phosphoribosyl-AMP cyclohydrolase: PB2503_01642.
4) 5-(5-Phospho-D-ribosylaminoformimino)-1-(5-phosphoribosyl)-imidazole-4-carboxamide <=> N-(5'-Phospho-D-1'-ribulosylformimino)-5-amino-1-(5''-phospho-D-ribosyl)-4-imidazolecarboxamide. Reaction R04640.
5) N-(5'-Phospho-D-1'-ribulosylformimino)-5-amino-1-(5''-phospho-D-ribosyl)-4-imidazolecarboxamide <=> D-erythro-1-(Imidazol-4-yl)glycerol 3-phosphate. N-(5'-Phospho-D-1'-ribulosylformimino)-5-amino-1-(5''-phospho-D-ribosyl)-4-imidazolecarboxamide + L-Glutamine <=> D-erythro-1-(Imidazol-4-yl)glycerol 3-phosphate + 1-(5'-Phosphoribosyl)-5-amino-4-imidazolecarboxamide + L-Glutamate (R04558, EC 4.3.2.10). Catalysed by imidazole glycerol-phosphate synthase subunit HisF: PB2503_05487; imidazole glycerol-phosphate synthase subunit HisH: PB2503_05497.
6) D-erythro-1-(Imidazol-4-yl)glycerol 3-phosphate <=> 3-(Imidazol-4-yl)-2-oxopropyl phosphate. D-erythro-1-(Imidazol-4-yl)glycerol 3-phosphate <=> 3-(Imidazol-4-yl)-2-oxopropyl phosphate + H2O (R03457, EC 4.2.1.19). Catalysed by imidazoleglycerol-phosphate dehydratase: PB2503_05517.
7) 3-(Imidazol-4-yl)-2-oxopropyl phosphate <=> L-Histidinol phosphate. L-Histidinol phosphate + 2-Oxoglutarate <=> 3-(Imidazol-4-yl)-2-oxopropyl phosphate + L-Glutamate (R03243, EC 2.6.1.9). Catalysed by histidinol-phosphate aminotransferase: PB2503_02802, PB2503_08454.
8) L-Histidinol phosphate <=> L-Histidinol. Reaction R03013.
9) L-Histidinol <=> L-Histidinal. L-Histidinol + NAD+ <=> L-Histidinal + NADH + H+ (R03012, EC 1.1.1.23). Catalysed by histidinol dehydrogenase: PB2503_02002.
10) L-Histidinal <=> L-Histidine. L-Histidinal + H2O + NAD+ <=> L-Histidine + NADH + H+ (R01163, EC 1.1.1.23). Catalysed by histidinol dehydrogenase: PB2503_02002.

Lysine biosynthesis, DAP aminotransferase pathway, aspartate => lysine (module M00527, partly present):
1) L-Aspartate <=> 4-Phospho-L-aspartate. Reaction R00480 (PB2503_12764), as in step 1 of module M00018.
2) 4-Phospho-L-aspartate <=> L-Aspartate 4-semialdehyde. Reaction R02291 (PB2503_03357), as in step 2 of module M00018.
3) L-Aspartate 4-semialdehyde <=> (2S,4S)-4-Hydroxy-2,3,4,5-tetrahydrodipicolinate. L-Aspartate 4-semialdehyde + Pyruvate <=> (2S,4S)-4-Hydroxy-2,3,4,5-tetrahydrodipicolinate + H2O (R10147, EC 4.3.3.7). Catalysed by 4-hydroxy-tetrahydrodipicolinate synthase: PB2503_11989.
4) (2S,4S)-4-Hydroxy-2,3,4,5-tetrahydrodipicolinate <=> 2,3,4,5-Tetrahydrodipicolinate. 2,3,4,5-Tetrahydrodipicolinate + NAD+ + H2O <=> (2S,4S)-4-Hydroxy-2,3,4,5-tetrahydrodipicolinate + NADH + H+ (R04198, EC 1.17.1.8). Catalysed by 4-hydroxy-tetrahydrodipicolinate reductase: PB2503_04152. Alternatively: 2,3,4,5-Tetrahydrodipicolinate + NADP+ + H2O <=> (2S,4S)-4-Hydroxy-2,3,4,5-tetrahydrodipicolinate + NADPH + H+ (R04199, EC 1.17.1.8). Catalysed by 4-hydroxy-tetrahydrodipicolinate reductase: PB2503_04152.
5) 2,3,4,5-Tetrahydrodipicolinate <=> LL-2,6-Diaminoheptanedioate. Reaction R07613.
6) LL-2,6-Diaminoheptanedioate <=> meso-2,6-Diaminoheptanedioate (R02735, EC 5.1.1.7). Catalysed by diaminopimelate epimerase: PB2503_04067.
7) meso-2,6-Diaminoheptanedioate <=> L-Lysine. meso-2,6-Diaminoheptanedioate <=> L-Lysine + CO2 (R00451, EC 4.1.1.20). Catalysed by diaminopimelate decarboxylase: PB2503_05107.

Ubiquinone biosynthesis, prokaryotes, chorismate (+ polyprenyl-PP) => ubiquinol (module M00117, partly present):
1) Chorismate <=> 4-Hydroxybenzoate. Reaction R01302.
2) 4-Hydroxybenzoate + all-trans-Polyprenyl diphosphate <=> 4-Hydroxy-3-polyprenylbenzoate. all-trans-Polyprenyl diphosphate + 4-Hydroxybenzoate <=> 4-Hydroxy-3-polyprenylbenzoate + Diphosphate (R05000, EC 2.5.1.39). Catalysed by 4-hydroxybenzoate polyprenyltransferase: PB2503_01907.
3) 4-Hydroxy-3-polyprenylbenzoate <=> 2-Polyprenylphenol. 2-Polyprenylphenol + CO2 <=> 4-Hydroxy-3-polyprenylbenzoate (R04985, EC 4.1.1.98). Catalysed by 4-hydroxy-3-polyprenylbenzoate decarboxylase: PB2503_02177; flavin prenyltransferase: PB2503_11759.
4) 2-Polyprenylphenol <=> 2-Polyprenyl-6-hydroxyphenol. Reaction R08768.
5) 2-Polyprenyl-6-hydroxyphenol <=> 2-Polyprenyl-6-methoxyphenol. 2-Polyprenyl-6-hydroxyphenol + S-Adenosyl-L-methionine <=> 2-Polyprenyl-6-methoxyphenol + S-Adenosyl-L-homocysteine (R08769, EC 2.1.1.222). Catalysed by 2-polyprenyl-6-hydroxyphenyl methylase / 3-demethylubiquinone-9 3-methyltransferase: PB2503_12769.
6) 2-Polyprenyl-6-methoxyphenol <=> 2-Methoxy-6-all-trans-polyprenyl-1,4-benzoquinol. 2-Polyprenyl-6-methoxyphenol + Oxygen <=> 2-Methoxy-6-all-trans-polyprenyl-1,4-benzoquinol + H2O (R12658, EC 1.14.13.-). Catalysed by 2-octaprenyl-6-methoxyphenol hydroxylase: PB2503_04142.
7) 2-Methoxy-6-all-trans-polyprenyl-1,4-benzoquinol <=> 5-Methoxy-2-methyl-3-(all-trans-polyprenyl)benzene-1,4-diol. S-Adenosyl-L-methionine + 2-Methoxy-6-all-trans-polyprenyl-1,4-benzoquinol <=> S-Adenosyl-L-homocysteine + 5-Methoxy-2-methyl-3-(all-trans-polyprenyl)benzene-1,4-diol (R09737, EC 2.1.1.201). Catalysed by demethylmenaquinone methyltransferase / 2-methoxy-6-polyprenyl-1,4-benzoquinol methylase: PB2503_04617.
8) 5-Methoxy-2-methyl-3-(all-trans-polyprenyl)benzene-1,4-diol <=> 3-Demethylubiquinol. 5-Methoxy-2-methyl-3-(all-trans-polyprenyl)benzene-1,4-diol + Reduced acceptor + Oxygen <=> 3-Demethylubiquinol + Acceptor + H2O (R12067, EC 1.14.99.60). Catalysed by 3-demethoxyubiquinol 3-hydroxylase: PB2503_09314.
9) 3-Demethylubiquinol <=> Ubiquinol. S-Adenosyl-L-methionine + 3-Demethylubiquinol <=> S-Adenosyl-L-homocysteine + Ubiquinol (R12657, EC 2.1.1.64). Catalysed by 2-polyprenyl-6-hydroxyphenyl methylase / 3-demethylubiquinone-9 3-methyltransferase: PB2503_12769.

Heme biosynthesis, plants and bacteria, glutamate => heme (module M00121, partly present):
1) L-Glutamate <=> L-Glutamyl-tRNA(Glu). tRNA(Glu) + L-Glutamate + ATP <=> L-Glutamyl-tRNA(Glu) + Diphosphate + AMP (R05578, EC 6.1.1.17). Catalysed by glutamyl-tRNA synthetase: PB2503_10184, PB2503_12779.
2) L-Glutamyl-tRNA(Glu) <=> (S)-4-Amino-5-oxopentanoate. Reaction R04109.
3) (S)-4-Amino-5-oxopentanoate <=> 5-Aminolevulinate. Reaction R02272.
4) 5-Aminolevulinate <=> Porphobilinogen. 2 5-Aminolevulinate <=> Porphobilinogen + 2 H2O (R00036, EC 4.2.1.24). Catalysed by porphobilinogen synthase: PB2503_01122.
5) Porphobilinogen <=> Hydroxymethylbilane. 4 Porphobilinogen + H2O <=> Hydroxymethylbilane + 4 Ammonia (R00084, EC 2.5.1.61). Catalysed by hydroxymethylbilane synthase: PB2503_03012.
6) Hydroxymethylbilane <=> Uroporphyrinogen III. Hydroxymethylbilane <=> Uroporphyrinogen III + H2O (R03165, EC 4.2.1.75). Catalysed by uroporphyrinogen-III synthase: PB2503_03017.
7) Uroporphyrinogen III <=> Coproporphyrinogen III. Uroporphyrinogen III <=> Coproporphyrinogen III + 4 CO2 (R03197, EC 4.1.1.37). Catalysed by uroporphyrinogen decarboxylase: PB2503_04392.
8) Coproporphyrinogen III <=> Protoporphyrinogen IX. Coproporphyrinogen III + Oxygen <=> Protoporphyrinogen IX + 2 CO2 + 2 H2O (R03220, EC 1.3.3.3). Catalysed by coproporphyrinogen III oxidase: PB2503_10554.
9) Protoporphyrinogen IX => Protoporphyrin. Reaction R03222 or R09489 or R12605.
10) Protoporphyrin <=> Heme. Protoporphyrin + Fe2+ <=> Heme + 2 H+ (R00310, EC 4.98.1.1). Catalysed by protoporphyrin/coproporphyrin ferrochelatase: PB2503_04462.

Shikimate pathway, phosphoenolpyruvate + erythrose-4P => chorismate (module M00022, partly present):
1) Phosphoenolpyruvate + D-Erythrose 4-phosphate <=> 2-Dehydro-3-deoxy-D-arabino-heptonate 7-phosphate. Phosphoenolpyruvate + D-Erythrose 4-phosphate + H2O <=> 2-Dehydro-3-deoxy-D-arabino-heptonate 7-phosphate + Orthophosphate (R01826, EC 2.5.1.54). Catalysed by 3-deoxy-7-phosphoheptulonate synthase: PB2503_01357.
2) 2-Dehydro-3-deoxy-D-arabino-heptonate 7-phosphate <=> 3-Dehydroquinate. 2-Dehydro-3-deoxy-D-arabino-heptonate 7-phosphate <=> 3-Dehydroquinate + Orthophosphate (R03083, EC 4.2.3.4). Catalysed by 3-dehydroquinate synthase: PB2503_00862.
3) 3-Dehydroquinate <=> 3-Dehydroshikimate. 3-Dehydroquinate <=> 3-Dehydroshikimate + H2O (R03084, EC 4.2.1.10). Catalysed by 3-dehydroquinate dehydratase II: PB2503_07177.
4) 3-Dehydroshikimate <=> Shikimate. Reaction R02413.
5) Shikimate <=> Shikimate 3-phosphate. ATP + Shikimate <=> ADP + Shikimate 3-phosphate (R02412, EC 2.7.1.71). Catalysed by shikimate kinase: PB2503_00857.
6) Shikimate 3-phosphate <=> 5-O-(1-Carboxyvinyl)-3-phosphoshikimate. Phosphoenolpyruvate + Shikimate 3-phosphate <=> Orthophosphate + 5-O-(1-Carboxyvinyl)-3-phosphoshikimate (R03460, EC 2.5.1.19). Catalysed by 3-phosphoshikimate 1-carboxyvinyltransferase: PB2503_12959.
7) 5-O-(1-Carboxyvinyl)-3-phosphoshikimate <=> Chorismate. 5-O-(1-Carboxyvinyl)-3-phosphoshikimate <=> Chorismate + Orthophosphate (R01714, EC 4.2.3.5). Catalysed by chorismate synthase: PB2503_12879.

Siroheme biosynthesis, glutamyl-tRNA => siroheme (module M00846, partly present):
1) L-Glutamyl-tRNA(Glu) <=> (S)-4-Amino-5-oxopentanoate. Reaction R04109.
2) (S)-4-Amino-5-oxopentanoate <=> 5-Aminolevulinate. Reaction R02272.
3) 5-Aminolevulinate <=> Porphobilinogen. Reaction R00036 (PB2503_01122), as in step 4 of module M00121.
4) Porphobilinogen <=> Hydroxymethylbilane. Reaction R00084 (PB2503_03012), as in step 5 of module M00121.
5) Hydroxymethylbilane <=> Uroporphyrinogen III. Reaction R03165 (PB2503_03017), as in step 6 of module M00121.
6) Uroporphyrinogen III <=> Precorrin 2. 2 S-Adenosyl-L-methionine + Uroporphyrinogen III <=> 2 S-Adenosyl-L-homocysteine + Precorrin 2 (R03194, EC 2.1.1.107). Catalysed by uroporphyrin-III C-methyltransferase / precorrin-2 dehydrogenase / sirohydrochlorin ferrochelatase: PB2503_04962, PB2503_13584.
7) Precorrin 2 <=> Sirohydrochlorin. Precorrin 2 + NAD+ <=> Sirohydrochlorin + NADH + H+ (R03947, EC 1.3.1.76). Catalysed by uroporphyrin-III C-methyltransferase / precorrin-2 dehydrogenase / sirohydrochlorin ferrochelatase: PB2503_04962, PB2503_13584.
8) Sirohydrochlorin <=> Siroheme. Siroheme + 2 H+ <=> Fe2+ + Sirohydrochlorin (R02864, EC 4.99.1.4). Catalysed by uroporphyrin-III C-methyltransferase / precorrin-2 dehydrogenase / sirohydrochlorin ferrochelatase: PB2503_04962, PB2503_13584.

Pantothenate biosynthesis, valine/L-aspartate => pantothenate (module M00119, partly present):
1) L-Valine <=> 3-Methyl-2-oxobutanoic acid. Reaction R01214 (PB2503_09664, PB2503_11444), as in step 5 of module M00019.
2) 3-Methyl-2-oxobutanoic acid <=> 2-Dehydropantoate. 5,10-Methylenetetrahydrofolate + 3-Methyl-2-oxobutanoic acid + H2O <=> Tetrahydrofolate + 2-Dehydropantoate (R01226, EC 2.1.2.11). Catalysed by 3-methyl-2-oxobutanoate hydroxymethyltransferase: PB2503_08219.
3) 2-Dehydropantoate <=> (R)-Pantoate. Reaction R02472.
4) New starting compound: L-Aspartate <=> beta-Alanine. L-Aspartate <=> beta-Alanine + CO2 (R00489, EC 4.1.1.11). Catalysed by aspartate 1-decarboxylase: PB2503_09124.
5) (R)-Pantoate + beta-Alanine <=> Pantothenate. ATP + (R)-Pantoate + beta-Alanine <=> AMP + Diphosphate + Pantothenate (R02473, EC 6.3.2.1). Catalysed by pantoate--beta-alanine ligase: PB2503_12739.

Ornithine-ammonia cycle (module M00978, partly present):
1) Ammonia <=> L-Glutamine. ATP + L-Glutamate + Ammonia <=> ADP + Orthophosphate + L-Glutamine (R00253, EC 6.3.1.2). Catalysed by glutamine synthetase: PB2503_02387.
2) L-Glutamine <=> Carbamoyl phosphate. 2 ATP + L-Glutamine + HCO3- + H2O <=> 2 ADP + Orthophosphate + L-Glutamate + Carbamoyl phosphate (R00575, EC 6.3.5.5). Catalysed by carbamoyl-phosphate synthase large subunit: PB2503_08264; carbamoyl-phosphate synthase small subunit: PB2503_13089.
3) Carbamoyl phosphate <=> L-Citrulline. Reaction R01398.
4) L-Citrulline <=> N-(L-Arginino)succinate. ATP + L-Citrulline + L-Aspartate <=> AMP + Diphosphate + N-(L-Arginino)succinate (R01954, EC 6.3.4.5). Catalysed by argininosuccinate synthase: PB2503_11069.
5) N-(L-Arginino)succinate <=> L-Arginine. N-(L-Arginino)succinate <=> Fumarate + L-Arginine (R01086, EC 4.3.2.1). Catalysed by argininosuccinate lyase: PB2503_11079.
6) L-Arginine <=> CO2 + Ammonia. Reaction R13308.

Phenylalanine biosynthesis, chorismate => phenylpyruvate => phenylalanine (module M00024, partly present):
1) Chorismate <=> Prephenate. Reaction R01715.
2) Prephenate <=> Phenylpyruvate. Prephenate <=> Phenylpyruvate + H2O + CO2 (R01373, EC 4.2.1.51). Catalysed by prephenate dehydratase: PB2503_03927.
3) Phenylpyruvate <=> L-Phenylalanine. L-Phenylalanine + 2-Oxoglutarate <=> Phenylpyruvate + L-Glutamate (R00694, EC 2.6.1.1, 2.6.1.57, 2.6.1.9). Catalysed by aspartate aminotransferase: PB2503_00807; histidinol-phosphate aminotransferase: PB2503_02802, PB2503_08454; aromatic-amino-acid transaminase: PB2503_07814.

Tyrosine biosynthesis, chorismate => arogenate => tyrosine (module M00040, partly present):
1) Chorismate <=> Prephenate. Reaction R01715.
2) Prephenate <=> L-Arogenate. Oxaloacetate + L-Arogenate <=> L-Aspartate + Prephenate (R01731, EC 2.6.1.57). Catalysed by aromatic-amino-acid transaminase: PB2503_07814.
3) L-Arogenate <=> L-Tyrosine. L-Arogenate + NAD+ <=> L-Tyrosine + CO2 + NADH + H+ (R00732, EC 1.3.1.43). Catalysed by cyclohexadieny/prephenate dehydrogenase: PB2503_04672.

Lutein biosynthesis, plants, lycopene => lutein (module M01040, partly present):
1) Lycopene <=> delta-Carotene. Reaction R06963.
2) delta-Carotene <=> alpha-Carotene (R06962, EC 5.5.1.19). Catalysed by lycopene beta-cyclase: PB2503_11024.
3) alpha-Carotene <=> Zeinoxanthin. alpha-Carotene + 2 Reduced ferredoxin + H+ + Oxygen <=> Zeinoxanthin + 2 Oxidized ferredoxin + H2O (R07530, EC 1.14.15.24). Catalysed by beta-carotene 3-hydroxylase: PB2503_11004.
4) Zeinoxanthin <=> Lutein. Reaction R07531.

Further reactions:
* 3-Oxo-OPC8-CoA <=> OPC6-CoA. OPC6-CoA + Acetyl-CoA <=> CoA + 3-Oxo-OPC8-CoA (R07891, EC 2.3.1.16). Catalysed by acetyl-CoA acyltransferase: PB2503_02042.
* 3-Oxo-OPC6-CoA <=> OPC4-CoA. OPC4-CoA + Acetyl-CoA <=> CoA + 3-Oxo-OPC6-CoA (R07895, EC 2.3.1.16). Catalysed by acetyl-CoA acyltransferase: PB2503_02042.
* 3-Oxo-OPC4-CoA <=> (+)-7-Isojasmonic acid CoA. (+)-7-Isojasmonic acid CoA + Acetyl-CoA <=> CoA + 3-Oxo-OPC4-CoA (R07899, EC 2.3.1.16). Catalysed by acetyl-CoA acyltransferase: PB2503_02042.
* Acetyl-CoA <=> Acetoacetyl-CoA. 2 Acetyl-CoA <=> CoA + Acetoacetyl-CoA (R00238, EC 2.3.1.16, 2.3.1.9). Catalysed by acetyl-CoA C-acetyltransferase: PB2503_01572, PB2503_02042, PB2503_07062.
* trans-Anhydromevalonate 5-phosphate <=> Isopentenyl phosphate. trans-Anhydromevalonate 5-phosphate <=> Isopentenyl phosphate + CO2 (R12895, EC 4.1.1.126). Catalysed by flavin prenyltransferase: PB2503_11759.
* 2-Phosphoglycolate <=> Glycolate. 2-Phosphoglycolate + H2O <=> Glycolate + Orthophosphate (R01334, EC 3.1.3.18). Catalysed by phosphoglycolate phosphatase: PB2503_10414.
* Glycine <=> L-Serine. 5,10-Methylenetetrahydrofolate + Glycine + H2O <=> Tetrahydrofolate + L-Serine (R00945, EC 2.1.2.1). Catalysed by glycine hydroxymethyltransferase: PB2503_07157.
* Glycine <=> Ammonia. Glycine + Tetrahydrofolate + NAD+ <=> 5,10-Methylenetetrahydrofolate + Ammonia + CO2 + NADH + H+ (R01221, EC 1.4.1.27). Catalysed by glycine cleavage system P protein (glycine dehydrogenase) subunit 1: PB2503_06747; glycine cleavage system P protein (glycine dehydrogenase) subunit 2: PB2503_06752; dihydrolipoyl dehydrogenase: PB2503_04767, PB2503_08859, PB2503_08934; glycine cleavage system T protein (aminomethyltransferase): PB2503_06737; glycine cleavage system H protein: PB2503_06742.
* 2,5-Diamino-6-(5-phospho-D-ribosylamino)pyrimidin-4(3H)-one <=> 5-Amino-6-(5'-phosphoribosylamino)uracil. 2,5-Diamino-6-(5-phospho-D-ribosylamino)pyrimidin-4(3H)-one + H2O <=> 5-Amino-6-(5'-phosphoribosylamino)uracil + Ammonia (R03459, EC 3.5.4.26). Catalysed by diaminohydroxyphosphoribosylaminopyrimidine deaminase / 5-amino-6-(5-phosphoribosylamino)uracil reductase: PB2503_02697.
* 5-Amino-6-(5'-phosphoribosylamino)uracil <=> 5-Amino-6-(5'-phospho-D-ribitylamino)uracil. 5-Amino-6-(5'-phospho-D-ribitylamino)uracil + NADP+ <=> 5-Amino-6-(5'-phosphoribosylamino)uracil + NADPH + H+ (R03458, EC 1.1.1.193). Catalysed by diaminohydroxyphosphoribosylaminopyrimidine deaminase / 5-amino-6-(5-phosphoribosylamino)uracil reductase: PB2503_02697.
* D-Ribulose 5-phosphate <=> L-3,4-Dihydroxybutan-2-one 4-phosphate. D-Ribulose 5-phosphate <=> L-3,4-Dihydroxybutan-2-one 4-phosphate + Formate (R07281, EC 4.1.99.12). Catalysed by 3,4-dihydroxy 2-butanone 4-phosphate synthase: PB2503_02687.
* 5-Amino-6-(1-D-ribitylamino)uracil + L-3,4-Dihydroxybutan-2-one 4-phosphate <=> 6,7-Dimethyl-8-(D-ribityl)lumazine. 5-Amino-6-(1-D-ribitylamino)uracil + L-3,4-Dihydroxybutan-2-one 4-phosphate <=> 6,7-Dimethyl-8-(D-ribityl)lumazine + 2 H2O + Orthophosphate (R04457, EC 2.5.1.78). Catalysed by 6,7-dimethyl-8-ribityllumazine synthase: PB2503_02682.
* 6,7-Dimethyl-8-(D-ribityl)lumazine <=> Riboflavin. 2 6,7-Dimethyl-8-(D-ribityl)lumazine <=> Riboflavin + 5-Amino-6-(1-D-ribitylamino)uracil (R00066, EC 2.5.1.9). Catalysed by riboflavin synthase: PB2503_02692.
* Riboflavin <=> FMN. ATP + Riboflavin <=> ADP + FMN (R00549, EC 2.7.1.26). Catalysed by riboflavin kinase / FMN adenylyltransferase: PB2503_02652.
* FMN <=> FAD. ATP + FMN <=> Diphosphate + FAD (R00161, EC 2.7.7.2). Catalysed by riboflavin kinase / FMN adenylyltransferase: PB2503_02652.
* Demethylmenaquinol <=> Menaquinol. Demethylmenaquinol + S-Adenosyl-L-methionine <=> Menaquinol + S-Adenosyl-L-homocysteine (R09736, EC 2.1.1.163). Catalysed by demethylmenaquinone methyltransferase / 2-methoxy-6-polyprenyl-1,4-benzoquinol methylase: PB2503_04617.
* D-Mannose 6-phosphate <=> D-Mannose 1-phosphate (R01818, EC 5.4.2.8). Catalysed by phosphomannomutase / phosphoglucomutase: PB2503_01217.
* Glycine <=> 5-Aminolevulinate. Succinyl-CoA + Glycine <=> 5-Aminolevulinate + CoA + CO2 (R00830, EC 2.3.1.37). Catalysed by 5-aminolevulinate synthase: PB2503_05032.
